AGORA2 Haemophilus parahaemolyticus G321: ROS detoxification
Organism: Haemophilus parahaemolyticus G321
3 reactions and 4 genes.
Reactions are grouped by the subsystem they have in other AGORA2 strains.

reaction | equation | compartment | EC | gene rule | PMID
Superoxide Dismutase | 2 H+ + 2 superoxide -> Hydrogen peroxide + O2 | cytoplasm | 1.15.1.1 | BN1185_RS05795 or BN1185_RS09605 | -
hydrogen peroxide reductase (thioredoxin) | Hydrogen peroxide + Reduced thioredoxin -> 2 H2O + Oxidized thioredoxin | cytoplasm | 1.11.1.7 | BN1185_RS05700 | -
Hydrogen-Peroxide:Hydrogen-Peroxide Oxidoreductase Ec:1.11.1.6 | 2 Hydrogen peroxide -> 2 H2O + O2 | cytoplasm | 1.11.1.6 | BN1185_RS08780 | -